Propanoate metabolism in Lacticaseibacillus rhamnosus
Subsystem of Lactobacillus rhamnosus strain 116 (Tjmoutinho/Lactobacillus), a genome-scale metabolic model of Lacticaseibacillus rhamnosus. It holds 8 reactions and 11 genes.
The model file names no subsystems; reactions are grouped by the subsystem or pathway that their identifiers have in BiGG, VMH, KEGG or MetaCyc, so a group may be only a fragment of its pathway.

- Pyruvate + D-methylmalonyl-CoA <-> Oxaloacetate + Propionyl-CoA in the cytosol. (S)-2-Methyl-3-oxopropanoyl-CoA:pyruvate carboxyltransferase (EC 2.1.3.1), encoded by 47715__SBML_DOTWSBML_DOT__peg_._2561.
- Pyruvate + Malonyl-CoA <-> Acetyl-CoA + Oxaloacetate in the cytosol. Malonyl-CoA:pyruvate carboxytransferase (EC 2.1.3.1), encoded by 47715__SBML_DOTWSBML_DOT__peg_._2561.
- CoA + 2-Oxobutyrate <-> Formate + Propionyl-CoA in the cytosol. propanoyl-CoA:formate C-propanoyltransferase (EC 2.3.1.-, 2.3.1.54), encoded by 47715__SBML_DOTWSBML_DOT__peg_._1207.
- Phosphate + Propionyl-CoA <-> CoA + Propionyl phosphate in the cytosol. propanoyl-CoA:phosphate propanoyltransferase (EC 2.3.1.-, 2.3.1.222, 2.3.1.8), encoded by 47715__SBML_DOTWSBML_DOT__peg_._115.
- ATP + Propionate <-> ADP + Propionyl phosphate in the cytosol. ATP:propanoate phosphotransferase (EC 2.7.2.1, 2.7.2.15), encoded by 47715__SBML_DOTWSBML_DOT__peg_._235 or 47715__SBML_DOTWSBML_DOT__peg_._2758.
- NADP + CoA + 3-Oxopropanoate <-> NADPH + H+ + Malonyl-CoA in the cytosol. 3-oxopropanoate:NADP+ oxidoreductase (CoA-malonylating) (EC 1.2.1.-, 1.2.1.18, 1.2.1.75), encoded by 47715__SBML_DOTWSBML_DOT__peg_._302.
- H2O + D-methylmalonyl-CoA <-> CoA + H+ + Methylmalonate in the cytosol. (S)-Methylmalonyl-CoA hydrolase (EC 3.1.2.17), encoded by 47715__SBML_DOTWSBML_DOT__peg_._2868.
- NAD + 2-Hydroxybutyrate <-> NADH + H+ + 2-Oxobutyrate in the cytosol. 2-Hydroxybutyrate:NAD+ oxidoreductase (EC 1.1.1.27), encoded by 47715__SBML_DOTWSBML_DOT__peg_._1617 or 47715__SBML_DOTWSBML_DOT__peg_._2340 or 47715__SBML_DOTWSBML_DOT__peg_._2461 or 47715__SBML_DOTWSBML_DOT__peg_._2664.